55148.0 (lanl/friendlyNets): molybdenum cofactor biosynthesis
Organism: Deinococcus proteolyticus
4 reactions and 4 genes.
The model file names no subsystems; reactions are grouped by the subsystem or pathway that their identifiers have in BiGG, VMH, KEGG or MetaCyc, so a group may be only a fragment of its pathway.

- Molybdate [extracellular space] + H2O [cytosol] + ATP [cytosol] → Molybdate [cytosol] + ADP [cytosol] + Phosphate [cytosol] + H+ [cytosol]. ATP phosphohydrolase (molybdate-importing) (EC 3.6.3.29, 3.A.1.8.-), encoded by ADY27725.1.
- 5'-O-{[({[(5aR,8R,9aR)-2-amino-4-oxo-6-sulfanyl-7-sulfido-3,5,5a,8,9a,10-hexahydro-4H-pyrano[3,2-g]pteridin-8-yl]methoxy}phosphinato)oxy]phosphinato}adenosine + H+ + Molybdate → Mo-molybdopterin + H2O + AMP in the cytosol. adenylyl-molybdopterin:molybdate molybdate transferase (AMP-forming) (EC 2.10.1.1), encoded by ADY25343.1.
- A(H2) + S-Adenosyl-L-methionine + GTP ⇌ 5'-Deoxyadenosine + an oxidized electron carrier + (8S)-3',8-cyclo-7,8-dihydroguanosine 5'-triphosphate + L-Methionine + H+ in the cytosol. rxn45425_c0 (EC 4.1.99.22), encoded by ADY27712.1.
- H2O + (8S)-3',8-cyclo-7,8-dihydroguanosine 5'-triphosphate ⇌ 8-amino-2,12,12-trihydroxy-4,4a,5a,6,9,10,11,11a,12,12a-decahydro-[1,3,2]dioxaphosphinino[4',5':5,6]pyrano[3,2-g]pteridine 2-oxide + PPi in the cytosol. rxn45996_c0 (EC 4.6.1.17), encoded by ADY25221.1.

Genes: ADY27725.1, ADY27712.1, ADY25221.1, ADY25343.1